Pathway: DNA replication - Vibrio cholerae O1 2012EL-2176
KEGG pathway vcq03030
Organism: Vibrio cholerae O1 2012EL-2176 (Prokaryotes > Bacteria > other Gammaproteobacteria > Vibrio)
Projected from a reference pathway through KEGG orthologs, so not all of it need apply to this organism.
Class: Genetic Information Processing > Replication and repair

Genes
  EN18_09740: DNA polymerase III subunit epsilon [K02342; EC 2.7.7.7]
  EN18_14265: DNA polymerase III subunit epsilon [K02342; EC 2.7.7.7]
  EN18_18360: DNA polymerase III subunit epsilon [K02342; EC 2.7.7.7]
  dnaE (EN18_14320): DNA polymerase III subunit alpha [K02337; EC 2.7.7.7]
  EN18_08605: DNA polymerase III subunit gamma/tau [K02343; EC 2.7.7.7]
  EN18_13175: DNA polymerase III subunit delta' [K02341; EC 2.7.7.7]
  holA (EN18_08110): DNA polymerase III subunit delta [K02340; EC 2.7.7.7]
  EN18_06235: DNA polymerase III subunit psi [K02344; EC 2.7.7.7]
  EN18_15565: DNA polymerase III subunit chi [K02339; EC 2.7.7.7]
  EN18_17490: DNA polymerase III subunit beta [K02338; EC 2.7.7.7]
  EN18_18785: DNA helicase [K02314; EC 5.6.2.3]
  dnaG (EN18_19560): DNA primase [K02316; EC 2.7.7.101]
  EN18_05560: single-stranded DNA-binding protein [K03111]
  EN18_06555: single-stranded DNA-binding protein [K03111]
  EN18_18980: single-stranded DNA-binding protein [K03111]
  EN18_14270: ribonuclease H [K03469; EC 3.1.26.4]
  EN18_14325: ribonuclease HII [K03470; EC 3.1.26.4]
  EN18_17015: DNA polymerase I [K02335; EC 2.7.7.7]
  ligA (EN18_08190): NAD-dependent DNA ligase LigA [K01972; EC 6.5.1.2]
